One subsystem of Shigella_flexneri_2a_str._2457T_SEED_model (yw595/SEED), a genome-scale metabolic model of Shigella flexneri 2a str. 2457T: 6 reactions and 5 genes.

- Phosphate + H+ + Deoxyguanosine ⇌ Guanine + deoxyribose-1-phosphate in the cytosol. Deoxyguanosine:orthophosphate ribosyltransferase (EC 2.4.2.4), encoded by peg.4051.
- Phosphate + H+ + Deoxyadenosine ⇌ Adenine + deoxyribose-1-phosphate in the cytosol. Deoxyadenosine:orthophosphate ribosyltransferase (EC 2.4.2.4), encoded by peg.4051.
- deoxyribose-1-phosphate ⇌ deoxyribose-5-phosphate in the cytosol. 2-Deoxy-D-ribose 1-phosphate 1,5-phosphomutase (EC 5.4.2.7), encoded by peg.4050.
- deoxyribose-5-phosphate ⇌ Acetaldehyde + Glyceraldehyde3-phosphate in the cytosol. 2-Deoxy-D-ribose-5-phosphate acetaldehyde-lyase (EC 4.1.2.4), encoded by peg.4048.
- ADP + deoxyribose-5-phosphate ⇌ ATP + Thyminose in the cytosol. Deoxyribokinase (EC 2.7.1.15), encoded by peg.3371.
- Ribose 1-phosphate ⇌ ribose-5-phosphate in the cytosol. D-Ribose 1,5-phosphomutase (EC 5.4.2.7), encoded by (peg.4050) or (peg.3765).

Genes: peg.4051, peg.4050, peg.4048, peg.3765, peg.3371

Subsystem: Deoxyribose and Deoxynucleoside Catabolism